Thiamine metabolism in Blautia hydrogenotrophica DSM 10507
Subsystem of AGORA2 Blautia hydrogenotrophica DSM 10507, a genome-scale metabolic model of Blautia hydrogenotrophica DSM 10507, version 2.01. It holds 9 reactions and 11 genes.

1. 4-amino-5-hydroxymethyl-2-methylpyrimidine synthetase
   5-amino-1-(5-phospho-D-ribosyl)imidazole + Water => 4-Amino-5-hydroxymethyl-2-methylpyrimidine + glycolaldehyde + 0.5 O2 + hydrogenphosphate  (cytosol)
   Genes: 476272.5.peg.2064

2. hydroxymethylpyrimidine kinase (ATP), EC 2.7.1.49
   4-Amino-5-hydroxymethyl-2-methylpyrimidine + ATP => 4-Amino-2-methyl-5-phosphomethylpyrimidine + ADP + proton  (cytosol)
   Genes: 476272.5.peg.603

3. phosphomethylpyrimidine kinase, EC 2.7.4.7
   4-Amino-2-methyl-5-phosphomethylpyrimidine + ATP => 2-Methyl-4-amino-5-hydroxymethylpyrimidine diphosphate + ADP  (cytosol)
   Genes: 476272.5.603_5_18.peg

4. Thiamine-phosphate diphosphorylase
   2-Methyl-4-amino-5-hydroxymethylpyrimidine diphosphate + 4-Methyl-5-[2-(phosphonooxy)ethyl]-1,3-thiazole-2-carboxylate + 2 proton <=> Carbon dioxide + Diphosphate + Thiamin monophosphate  (cytosol)
   Genes: 476272.5.603_5_18.peg

5. 4-amino-2-methyl-5-phosphomethylpyrimidine synthetase
   5-amino-1-(5-phospho-D-ribosyl)imidazole + S-Adenosyl-L-methionine => 4-Amino-2-methyl-5-phosphomethylpyrimidine + carbon monoxide + 5-Deoxyadenosine + Formate + 2 proton + L-methionine  (cytosol)
   Genes: 476272.5.2064_16.peg

6. hydroxyethylthiazole kinase, EC 2.7.1.50
   4-Methyl-5-(2-hydroxyethyl)-thiazole + ATP => 4-Methyl-5-(2-phosphoethyl)-thiazole + ADP + proton  (cytosol)
   Genes: 476272.5.peg.604

7. tRNA uracil 4-sulfurtransferase
   Adenylyl-[ThiS protein] + S-sulfanylcysteine-[IscS protein] + Nicotinamide adenine dinucleotide phosphate - reduced <=> AMP + HS-[IscS protein] + Nicotinamide adenine dinucleotide phosphate + Thiocarboxy-[ThiS protein]  (cytosol)
   Genes: 476272.5.2389_21.peg

8. thiazole phosphate synthesis
   ATP + L-cysteine + 1-deoxy-D-xylulose 5-phosphate + L-tyrosine => 4-Hydroxy-benzyl alcohol + 4-Methyl-5-(2-phosphoethyl)-thiazole + L-alanine + AMP + Carbon dioxide + Water + proton + Diphosphate  (cytosol)
   Genes: (476272.5.peg.1578 and 476272.5.peg.851) or (476272.5.peg.2388 and 476272.5.peg.851) or (476272.5.peg.717 and 476272.5.peg.851)

9. Thiamin Pyrophosphokinase (Ec 2.7.6.2)
   ATP + Thiamin => AMP + proton + Thiamine diphosphate  (cytosol)
   Genes: 476272.5.peg.2723

Genes: 476272.5.peg.2064, 476272.5.2064_16.peg, 476272.5.peg.604, 476272.5.peg.603, 476272.5.603_5_18.peg, 476272.5.2389_21.peg, 476272.5.peg.1578, 476272.5.peg.851, 476272.5.peg.2388, 476272.5.peg.717, 476272.5.peg.2723